Terpenoid backbone biosynthesis in Fusobacterium nucleatum subsp polymorphum F0401
Subsystem of AGORA2 Fusobacterium nucleatum subsp polymorphum F0401, a genome-scale metabolic model of Fusobacterium nucleatum subsp polymorphum F0401, version 2.01. It holds 16 reactions and 15 genes.

reaction | equation | compartment | EC | gene rule | PMID
1-deoxy-D-xylulose 5-phosphate synthase | Glyceraldehyde 3-phosphate + H+ + Pyruvate → CO2 + 1-deoxy-D-xylulose 5-phosphate | cytosol | 4.1.3.37 | 693991.3.2037.peg or 693991.3.286.peg | -
1-deoxy-D-xylulose reductoisomerase, reversible | 1-deoxy-D-xylulose 5-phosphate + H+ + NADPH ⇌ 2-C-methyl-D-erythritol 4-phosphate + NADP+ | cytosol | 1.1.1.267 | HMPREF9369_RS04885 or WP_008700037.1 | -
2-C-methyl-D-erythritol 4-phosphate cytidylyltransferase | 2-C-methyl-D-erythritol 4-phosphate + CTP + H+ → 4-(cytidine 5-diphospho)-2-C-methyl-D-erythritol + Diphosphate | cytosol | 2.7.7.60 | HMPREF9369_RS01645 or WP_008701932.1 | -
4-(cytidine 5-diphospho)-2-C-methyl-D-erythritol kinase | 4-(cytidine 5-diphospho)-2-C-methyl-D-erythritol + ATP → 2-phospho-4-(cytidine 5-diphospho)-2-C-methyl-D-erythritol + ADP + H+ | cytosol | 2.7.1.148 | HMPREF9369_RS00145 | -
2-C-methyl-D-erythritol 2,4-cyclodiphosphate synthase | 2-phospho-4-(cytidine 5-diphospho)-2-C-methyl-D-erythritol → 2-C-methyl-D-erythritol 2,4-cyclodiphosphate + CMP | cytosol | 4.6.1.12 | - | -
2C-methyl-D-erythritol 2,4 cyclodiphosphate dehydratase | 2-C-methyl-D-erythritol 2,4-cyclodiphosphate + NADH → 1-hydroxy-2-methyl-2-(E)-butenyl 4-diphosphate + H2O + NAD+ | cytosol | 1.17.7.1 | HMPREF9369_RS09360 | -
1-hydroxy-2-methyl-2-(E)-butenyl 4-diphosphate reductase (dmpp) | 1-hydroxy-2-methyl-2-(E)-butenyl 4-diphosphate + H+ + NADH → Dimethylallyl diphosphate + H2O + NAD+ | cytosol | 1.17.1.2 | WP_008701682.1 or HMPREF9369_RS00795 | -
4-hydroxy-3-methylbut-2-enyl diphosphate reductase (NADP), reversible | 1-hydroxy-2-methyl-2-(E)-butenyl 4-diphosphate + H+ + NADPH ⇌ Dimethylallyl diphosphate + H2O + NADP+ | cytosol | 1.17.1.2 | WP_008701682.1 or HMPREF9369_RS00795 | -
dimethylallyl-diphosphate:leachianone-G 2-dimethylallyltransferase | Dimethylallyl diphosphate + Leachianone G ⇌ Diphosphate + Sophoraflavanone G | cytosol | - | HMPREF9369_RS02815 or WP_016361439.1 | -
dimethylallyl-diphosphate:naringenin 8-dimethylallyltransferase | Dimethylallyl diphosphate + Naringenin ⇌ Flavaprenin + Diphosphate | cytosol | - | HMPREF9369_RS01855 | -
1-hydroxy-2-methyl-2-(E)-butenyl 4-diphosphate reductase (ipdp) | 1-hydroxy-2-methyl-2-(E)-butenyl 4-diphosphate + H+ + NADH → H2O + Isopentenyl diphosphate + NAD+ | cytosol | 1.17.1.2 | WP_008701682.1 or HMPREF9369_RS00795 | -
geranylgeranyltranstransferase | 2-trans,6-trans,10-trans-geranylgeranyl diphosphate(3-) + Isopentenyl diphosphate → all-trans-Pentaprenyl diphosphate + Diphosphate | cytosol | 2.5.1.81 | HMPREF9369_RS01860 or HMPREF9369_RS04680 | -
trans-pentaprenyltranstransferase | Isopentenyl diphosphate + all-trans-Pentaprenyl diphosphate → all-trans-Hexaprenyl diphosphate + Diphosphate | cytosol | 2.5.1.90 | HMPREF9369_RS01860 or HMPREF9369_RS04680 | -
trans-hexaprenyltranstransferase | all-trans-Hexaprenyl diphosphate + Isopentenyl diphosphate → all-trans-Heptaprenyl diphosphate + Diphosphate | cytosol | 2.5.1.30 | HMPREF9369_RS01860 and HMPREF9369_RS04680 | -
all-trans-Heptaprenyltransferase | all-trans-Heptaprenyl diphosphate + Isopentenyl diphosphate → all-trans-Octaprenyl diphosphate + Diphosphate | cytosol | 2.5.1.90 | - | -
isopentenyl-diphosphateNAD(P)+ oxidoreductase | 1-hydroxy-2-methyl-2-(E)-butenyl 4-diphosphate + H+ + NADPH → H2O + Isopentenyl diphosphate + NADP+ | cytosol | 1.17.1.2 | WP_008701682.1 or HMPREF9369_RS00795 | -